One subsystem of AGORA2 Enterococcus durans ATCC 6056, a genome-scale metabolic model of Enterococcus durans ATCC 6056, version 2.01: 28 reactions and 44 genes.

- H2O + Salicin 6-phosphate => 2-(Hydroxymethyl)phenol + D-Glucose 6-phosphate in the cytosol. 6-phospho-beta-glucosidase (EC 3.2.1.86), encoded by g.29871.CDS.84 or g.29871.CDS.1454 or g.29871.CDS.1598 or g.29871.CDS.2415 or g.29871.CDS.1734. MetaNetX MNXR68225.
- D-Glucose 6-phosphate <=> beta-D-glucose 6-phosphate in the cytosol. alpha-D-Glucose 6-phosphate ketol-isomerase (EC 5.3.1.9), encoded by g.29871.CDS.1567. MetaNetX MNXR69084.
- beta-D-glucose 6-phosphate <=> D-Fructose 6-phosphate in the cytosol. beta-D-Glucose 6-phosphate ketol-isomerase (EC 5.3.1.9), encoded by g.29871.CDS.1567. MetaNetX MNXR82946.
- ATP + D-Fructose 6-phosphate => ADP + D-Fructose 1,6-bisphosphate + H+ in the cytosol. Phosphofructokinase (EC 2.7.1.11), encoded by 1140001.4.914_22.peg. MetaNetX MNXR102507.
- D-Fructose 1,6-bisphosphate <=> Dihydroxyacetone phosphate + Glyceraldehyde 3-phosphate in the cytosol. Fructose-Bisphosphate Aldolase (EC 4.1.2.13), encoded by 1140001.4.1387_5.peg or 1140001.4.95_5.peg. Rhea 14732; KEGG R01068; MetaNetX MNXR99459.
- Dihydroxyacetone phosphate <=> Glyceraldehyde 3-phosphate in the cytosol. Triose-Phosphate Isomerase (EC 5.3.1.1), encoded by 1140001.4.1505_45.peg. KEGG R01015; MetaNetX MNXR104918.
- Glyceraldehyde 3-phosphate + NAD+ + phosphate <=> 3-Phospho-D-glyceroyl phosphate + H+ + NADH in the cytosol. Glyceraldehyde-3-Phosphate Dehydrogenase (EC 1.2.1.12, 1.2.1.59), encoded by 1140001.4.1503_11.peg or 1140001.4.2408_11.peg. Rhea 10303; KEGG R01061; MetaNetX MNXR100040.
- 3-Phospho-D-glycerate + ATP <=> 3-Phospho-D-glyceroyl phosphate + ADP in the cytosol. Phosphoglycerate Kinase (EC 2.7.2.3), encoded by 1140001.4.1504_30.peg. Rhea 14804; KEGG R01512; MetaNetX MNXR102538.
- D-Fructose 1,6-bisphosphate + H2O => D-Fructose 6-phosphate + phosphate in the cytosol. Fructose-Bisphosphatase (EC 3.1.3.11), encoded by 1140001.4.1468_9.peg. MetaNetX MNXR99465.
- D-Glucose 6-phosphate <=> D-Fructose 6-phosphate in the cytosol. Glucose-6-Phosphate Isomerase (EC 5.3.1.9), encoded by 1140001.4.1807_27.peg. MetaNetX MNXR102535.
- beta D-Glucose 1-phosphate <=> beta-D-glucose 6-phosphate in the cytosol. phosphoglucomutase (EC 5.4.2.2), encoded by (g.29871.CDS.1729 or g.29871.CDS.213 or g.29871.CDS.183) or (g.29871.CDS.183 or g.29871.CDS.213 or g.29871.CDS.1729). MetaNetX MNXR6562.
- D-Glucose 1-phosphate <=> D-Glucose 6-phosphate in the cytosol. Phosphoglucomutase (EC 5.4.2.2, 5.4.2.5, 5.4.2.8), encoded by (g.29871.CDS.1871 or g.29871.CDS.148) or (g.29871.CDS.1729 or g.29871.CDS.213 or g.29871.CDS.183). KEGG R08639; MetaNetX MNXR102548.
- H2O + Salicin 6-phosphate => 2-(Hydroxymethyl)phenol + beta-D-glucose 6-phosphate in the cytosol. Salicin 6 phosphate glucohydrolase (EC 3.2.1.86), encoded by (g.29871.CDS.84 or g.29871.CDS.1454 or g.29871.CDS.1598 or g.29871.CDS.2415 or g.29871.CDS.1734) or (g.29871.CDS.84 or g.29871.CDS.1454 or g.29871.CDS.1598 or g.29871.CDS.2415 or g.29871.CDS.1734). MetaNetX MNXR54928.
- Arbutin 6-phosphate + H2O => D-Glucose 6-phosphate + Hydroquinone in the cytosol. Arbutin 6-phosphate glucohydrolase (EC 3.2.1.86), encoded by g.29871.CDS.84 or g.29871.CDS.1454 or g.29871.CDS.1598 or g.29871.CDS.2415 or g.29871.CDS.1734. MetaNetX MNXR80352.
- Arbutin 6-phosphate + H2O => beta-D-glucose 6-phosphate + Hydroquinone in the cytosol. Arbutin 6-phosphate glucohydrolase (EC 3.2.1.86), encoded by (g.29871.CDS.1598 or g.29871.CDS.2415 or g.29871.CDS.1734 or g.29871.CDS.84 or g.29871.CDS.1454) or (g.29871.CDS.2415 or g.29871.CDS.1598 or g.29871.CDS.1734 or g.29871.CDS.84 or g.29871.CDS.1454). MetaNetX MNXR79708.
- Ethanol + NAD+ <=> Acetaldehyde + H+ + NADH in the cytosol. alcohol dehydrogenase (ethanol) (EC 1.1.1.1, 1.1.1.71), encoded by (g.29871.CDS.860 or g.29871.CDS.429) or (g.29871.CDS.429 or g.29871.CDS.860). Rhea 25293; KEGG R00754; MetaNetX MNXR95725.
- 6-Phospho-beta-D-glucosyl-(1,4)-D-glucose + H2O => D-Glucose 6-phosphate + D-glucose in the cytosol. 6-phospho-beta-glucosidase (EC 3.2.1.86), encoded by (g.29871.CDS.1734 or g.29871.CDS.2415 or g.29871.CDS.1598 or g.29871.CDS.1454 or g.29871.CDS.84) or (g.29871.CDS.1734 or g.29871.CDS.1598 or g.29871.CDS.2415 or g.29871.CDS.1454 or g.29871.CDS.84). MetaNetX MNXR93692.
- beta D-glucose <=> D-glucose in the cytosol. aldose 1-epimerase (glucose), reversible (EC 5.1.3.3), encoded by g.29871.CDS.117 or g.29871.CDS.932. MetaNetX MNXR93728.
- ATP + D-glucose => ADP + D-Glucose 6-phosphate + H+ in the cytosol. Hexokinase (D-Glucose:ATP) (EC 2.7.1.1, 2.7.1.2), encoded by 1140001.3.peg.122. Rhea 17828; KEGG R00299; MetaNetX MNXR100612.
- D-Glycerate 2-phosphate <=> H2O + Phosphoenolpyruvate in the cytosol. Enolase (EC 4.2.1.11), encoded by 1140001.4.1506_3.peg. Rhea 10167; KEGG R00658; MetaNetX MNXR97932.
- ADP + H+ + Phosphoenolpyruvate => ATP + Pyruvate in the cytosol. Pyruvate Kinase (EC 2.7.1.40), encoded by 1140001.4.915_36.peg. Rhea 18160; KEGG R00200; MetaNetX MNXR103371.
- L-lactate + NAD+ <=> H+ + NADH + Pyruvate in the cytosol. L-Lactate Dehydrogenase (EC 1.1.1.27), encoded by (g.29871.CDS.2204 or g.29871.CDS.2303) or (g.29871.CDS.2303 or g.29871.CDS.2204). Rhea 23447; KEGG R00703; MetaNetX MNXR101040.
- ATP + D-Fructose 1-phosphate => ADP + D-Fructose 1,6-bisphosphate + H+ in the cytosol. fructose-1-phosphate kinase (EC 2.7.1.56), encoded by 1140001.3.peg.232. MetaNetX MNXR2301.
- ATP + beta D-glucose => ADP + beta-D-glucose 6-phosphate + H+ in the cytosol. ATPD-glucose 6-phosphotransferase (EC 2.7.1.1), encoded by g.29871.CDS.1014. MetaNetX MNXR5673.
- S-Acetyldihydrolipoamide + CoA <=> Acetyl-CoA + dihydrolipoamide in the cytosol. pyruvate dehydrogenase (dihydrolipoamide) reversible (EC 2.3.1.12), encoded by g.29871.CDS.2746. MetaNetX MNXR55828.
- dihydrolipoamide + NAD+ => H+ + lipoamide + NADH in the cytosol. pyruvate dehydrogenase (dihydrolipoamide dehydrogenase) (EC 1.8.1.4), encoded by g.29871.CDS.2628. MetaNetX MNXR55548.
- ATP + D-Tagatose 6-phosphate => ADP + H+ + D-Tagatose 1,6-biphosphate in the cytosol. Phosphofructokinase (EC 2.7.1.11), encoded by (g.29871.CDS.1775 and (g.29871.CDS.1775 or g.29871.CDS.1007)) or g.29871.CDS.3 or (g.29871.CDS.1497 or g.29871.CDS.553 or g.29871.CDS.955 or g.29871.CDS.104) or g.29871.CDS.92. MetaNetX MNXR4173.
- D-Glycerate 2-phosphate <=> 3-Phospho-D-glycerate in the cytosol. Phosphoglycerate Mutase (EC 5.4.2.1, 5.4.2.11, 5.4.2.12), encoded by 1140001.4.2058_33.peg or 1140001.4.661_33.peg or 1140001.4.83_33.peg. Rhea 15904; KEGG R01518; MetaNetX MNXR102547.

Genes: g.29871.CDS.84, g.29871.CDS.1454, g.29871.CDS.1598, g.29871.CDS.2415, g.29871.CDS.1734, g.29871.CDS.860, g.29871.CDS.429, 1140001.4.1506_3.peg, 1140001.4.1387_5.peg, 1140001.4.95_5.peg, 1140001.4.1468_9.peg, 1140001.3.peg.232, g.29871.CDS.1567, g.29871.CDS.117, g.29871.CDS.932, 1140001.4.1503_11.peg, 1140001.4.2408_11.peg, 1140001.3.peg.122, g.29871.CDS.1014, g.29871.CDS.2204, g.29871.CDS.2303, g.29871.CDS.2746, g.29871.CDS.2628, 1140001.4.914_22.peg, g.29871.CDS.1775, g.29871.CDS.1007, g.29871.CDS.3, g.29871.CDS.1497, g.29871.CDS.553, g.29871.CDS.955, g.29871.CDS.104, g.29871.CDS.92, 1140001.4.1807_27.peg, 1140001.4.1504_30.peg, 1140001.4.2058_33.peg, 1140001.4.661_33.peg, 1140001.4.83_33.peg, g.29871.CDS.1871, g.29871.CDS.148, g.29871.CDS.1729, g.29871.CDS.213, g.29871.CDS.183, 1140001.4.915_36.peg, 1140001.4.1505_45.peg

Subsystem: Glycolysis/gluconeogenesis